Achromobacter xylosoxidans GCA_001276315.1 (cristalzucsd/Achromobacter_xylosoxidans): Histidine metabolism
Organism: Achromobacter xylosoxidans
14 reactions and 18 genes.
The model file names no subsystems; reactions are grouped by the subsystem or pathway that their identifiers have in BiGG, VMH, KEGG or MetaCyc, so a group may be only a fragment of its pathway.

- Alpha-D-Ribose 5-phosphate + ATP <-> H+ + 5-Phospho-alpha-D-ribose 1-diphosphate + AMP in the cytoplasm. Phosphoribosylpyrophosphate synthetase (EC 2.7.6.1), encoded by G_KOQ59485__46__1.
- ATP + 5-Phospho-alpha-D-ribose 1-diphosphate -> 1-(5-Phosphoribosyl)-ATP + Diphosphate in the cytoplasm. ATP phosphoribosyltransferase (EC 2.4.2.17), encoded by G_KOQ54626__46__1 and G_KOQ57215__46__1.
- 1-(5-Phosphoribosyl)-ATP + H2O -> 1-(5-Phosphoribosyl)-AMP + H+ + Diphosphate in the cytoplasm. Phosphoribosyl-ATP pyrophosphatase (EC 3.6.1.31), encoded by G_KOQ48621__46__1.
- 1-(5-Phosphoribosyl)-AMP + H2O -> 1-(5-Phosphoribosyl)-5-[(5-phosphoribosylamino)methylideneamino]imidazole-4-carboxamide in the cytoplasm. Phosphoribosyl-AMP cyclohydrolase (EC 3.5.4.19), encoded by G_KOQ48622__46__1.
- 1-(5-Phosphoribosyl)-5-[(5-phosphoribosylamino)methylideneamino]imidazole-4-carboxamide <-> 5-[(5-phospho-1-deoxyribulos-1-ylamino)methylideneamino]-1-(5-phosphoribosyl)imidazole-4-carboxamide in the cytoplasm. 1-(5-phosphoribosyl)-5-[(5-phosphoribosylamino)methylideneamino)imidazole-4-carboxamide isomerase (EC 5.3.1.16), encoded by G_KOQ54631__46__1.
- L-Glutamine + 5-[(5-phospho-1-deoxyribulos-1-ylamino)methylideneamino]-1-(5-phosphoribosyl)imidazole-4-carboxamide -> H+ + 5-Amino-1-(5-Phospho-D-ribosyl)imidazole-4-carboxamide + D-erythro-1-(Imidazol-4-yl)glycerol 3-phosphate + L-Glutamate in the cytoplasm. Imidazole-glycerol-3-phosphate synthase (EC 4.1.3.-, 2.4.2.-), encoded by G_KOQ54630__46__1 and G_KOQ48624__46__1.
- D-erythro-1-(Imidazol-4-yl)glycerol 3-phosphate -> 3-(Imidazol-4-yl)-2-oxopropyl phosphate + H2O in the cytoplasm. Imidazoleglycerol-phosphate dehydratase (EC 4.2.1.19), encoded by G_KOQ54629__46__1.
- L-Glutamate + 3-(Imidazol-4-yl)-2-oxopropyl phosphate -> 2-Oxoglutarate + L-Histidinol phosphate in the cytoplasm. Histidinol-phosphate transaminase (EC 2.6.1.9), encoded by G_KOQ54628__46__1 or G_KOQ57220__46__1.
- L-Histidinol phosphate + H2O -> Phosphate + L-Histidinol in the cytoplasm. Histidinol-phosphatase (EC 3.1.3.15), encoded by G_KOQ56667__46__1 or G_KOQ51430__46__1.
- 2 NAD+ + H2O + L-Histidinol -> 3 H+ + L-Histidine + 2 NADH in the cytoplasm. Histidinol dehydrogenase (EC 1.1.1.23), encoded by G_KOQ54627__46__1.
- L-Histidine -> Ammonium + Urocanate in the cytoplasm. Histidase r (EC 4.3.1.3), encoded by G_KOQ57627__46__1.
- H2O + Urocanate -> 4-Imidazolone-5-propanoate in the cytoplasm. Urocanase (EC 4.2.1.49), encoded by G_KOQ57629__46__1.
- H2O + 4-Imidazolone-5-propanoate -> N-Formimino-L-glutamate in the cytoplasm. 4 Imidazolone 5 propanoate propionase, encoded by G_KOQ57626__46__1.
- H2O + N-Formimino-L-glutamate -> L-Glutamate + Formamide in the cytoplasm. N Formimino L glutamate formiminohydrolase, encoded by G_KOQ59229__46__1.